Arginine biosynthesis - Sphingobium sp. YG1
KEGG pathway spyg00220
Organism: Sphingobium sp. YG1 (Prokaryotes > Bacteria > Alphaproteobacteria > Sphingobium)
Projected from a reference pathway through KEGG orthologs, so not all of it need apply to this organism.
Class: Metabolism > Amino acid metabolism

Ornithine biosynthesis, glutamate => ornithine (module M00028, complete in this genome):
1) L-Glutamate => N-Acetyl-L-glutamate. Acetyl-CoA + L-Glutamate <=> CoA + N-Acetyl-L-glutamate (R00259, EC 2.3.1.1). Catalysed by glutamate N-acetyltransferase / amino-acid N-acetyltransferase: YGS_C1P1129.
2) N-Acetyl-L-glutamate => N-Acetyl-L-glutamate 5-phosphate. ATP + N-Acetyl-L-glutamate <=> ADP + N-Acetyl-L-glutamate 5-phosphate (R02649, EC 2.7.2.8). Catalysed by acetylglutamate kinase: YGS_C1P2006.
3) N-Acetyl-L-glutamate 5-phosphate => N-Acetyl-L-glutamate 5-semialdehyde. N-Acetyl-L-glutamate 5-semialdehyde + Orthophosphate + NADP+ <=> N-Acetyl-L-glutamate 5-phosphate + NADPH + H+ (R03443, EC 1.2.1.38). Catalysed by N-acetyl-gamma-glutamyl-phosphate reductase: YGS_C2P1302.
4) N-Acetyl-L-glutamate 5-semialdehyde => N-Acetylornithine. N-Acetylornithine + 2-Oxoglutarate <=> N-Acetyl-L-glutamate 5-semialdehyde + L-Glutamate (R02283, EC 2.6.1.11). Catalysed by acetylornithine/N-succinyldiaminopimelate aminotransferase: YGS_C1P3191.
5) N-Acetylornithine <=> L-Ornithine. N-Acetylornithine + L-Glutamate <=> L-Ornithine + N-Acetyl-L-glutamate (R02282, EC 2.3.1.35). Catalysed by glutamate N-acetyltransferase / amino-acid N-acetyltransferase: YGS_C1P1129.

Arginine biosynthesis, ornithine => arginine (module M00844, complete in this genome):
1) Carbamoyl phosphate + L-Ornithine => L-Citrulline. Carbamoyl phosphate + L-Ornithine <=> Orthophosphate + L-Citrulline (R01398, EC 2.1.3.3). Catalysed by ornithine carbamoyltransferase: YGS_C1P3192.
2) L-Citrulline + L-Aspartate => N-(L-Arginino)succinate. ATP + L-Citrulline + L-Aspartate <=> AMP + Diphosphate + N-(L-Arginino)succinate (R01954, EC 6.3.4.5). Catalysed by argininosuccinate synthase: YGS_C1P3143.
3) N-(L-Arginino)succinate => L-Arginine + Fumarate. N-(L-Arginino)succinate <=> Fumarate + L-Arginine (R01086, EC 4.3.2.1). Catalysed by argininosuccinate lyase: YGS_C1P1979.

Ornithine-ammonia cycle (module M00978, partly present):
1) Ammonia => L-Glutamine. ATP + L-Glutamate + Ammonia <=> ADP + Orthophosphate + L-Glutamine (R00253, EC 6.3.1.2). Catalysed by glutamine synthetase: YGS_C1P0991.
2) L-Glutamine => Carbamoyl phosphate. 2 ATP + L-Glutamine + HCO3- + H2O <=> 2 ADP + Orthophosphate + L-Glutamate + Carbamoyl phosphate (R00575, EC 6.3.5.5). Catalysed by carbamoyl-phosphate synthase large subunit: YGS_C1P0576; carbamoyl-phosphate synthase small subunit: YGS_C1P0574.
3) Carbamoyl phosphate => L-Citrulline. Reaction R01398 (YGS_C1P3192), as in step 1 of module M00844.
4) L-Citrulline => N-(L-Arginino)succinate. Reaction R01954 (YGS_C1P3143), as in step 2 of module M00844.
5) N-(L-Arginino)succinate => L-Arginine. Reaction R01086 (YGS_C1P1979), as in step 3 of module M00844.
6) L-Arginine => CO2 + Ammonia. Reaction R13308. No gene is listed for this step.

Further reactions:
* L-Glutamate <=> Ammonia. L-Glutamate + NAD+ + H2O <=> 2-Oxoglutarate + Ammonia + NADH + H+ (R00243, EC 1.4.1.2). Catalysed by glutamate dehydrogenase: YGS_C1P1829.
* L-Glutamine => Ammonia. L-Glutamine + H2O <=> L-Glutamate + Ammonia (R00256, EC 3.5.1.2, 6.3.5.5). Catalysed by glutaminase: YGS_C1P0669; carbamoyl-phosphate synthase large subunit: YGS_C1P0576; carbamoyl-phosphate synthase small subunit: YGS_C1P0574; phosphoribosylformylglycinamidine synthase subunit PurQ / glutaminase: YGS_C1P0905.
* 2-Oxoglutarate => L-Glutamate. L-Aspartate + 2-Oxoglutarate <=> Oxaloacetate + L-Glutamate (R00355, EC 2.6.1.1). Catalysed by aspartate aminotransferase: YGS_C1P3225.

Modules complete in this genome:
* Ornithine biosynthesis, glutamate => ornithine (M00028)
* Arginine biosynthesis, ornithine => arginine (M00844)
